O-Antigen nucleotide sugar biosynthesis - Granulibacter bethesdensis CGDNIH1
KEGG pathway gbe00541
Organism: Granulibacter bethesdensis CGDNIH1 (Prokaryotes > Bacteria > Alphaproteobacteria > Granulibacter)
Projected from a reference pathway through KEGG orthologs, so not all of it need apply to this organism.
Class: Metabolism > Glycan biosynthesis and metabolism

[dTDP-L-Rha biosynthesis, Glc-1P => dTDP-L-Rha (module M00793, complete in this genome)]
1) D-Glucose 1-phosphate => dTDP-glucose. dTTP + D-Glucose 1-phosphate <=> Diphosphate + dTDP-glucose (R02328, EC 2.7.7.24). Catalysed by glucose-1-phosphate thymidylyltransferase: GbCGDNIH1_0103.
2) dTDP-glucose => dTDP-4-oxo-6-deoxy-D-glucose. dTDP-glucose <=> dTDP-4-oxo-6-deoxy-D-glucose + H2O (R06513, EC 4.2.1.46). Catalysed by dTDP-glucose 4,6-dehydratase: GbCGDNIH1_0102.
3) dTDP-4-oxo-6-deoxy-D-glucose <=> dTDP-4-dehydro-beta-L-rhamnose (R06514, EC 5.1.3.13). Catalysed by dTDP-4-dehydrorhamnose 3,5-epimerase: GbCGDNIH1_0104.
4) dTDP-4-dehydro-beta-L-rhamnose => dTDP-L-rhamnose. dTDP-L-rhamnose + NADP+ <=> dTDP-4-dehydro-beta-L-rhamnose + NADPH + H+ (R02777, EC 1.1.1.133). Catalysed by dTDP-4-dehydrorhamnose reductase: GbCGDNIH1_0105.

[GDP-D-Rha biosynthesis, GDP-Man => GDP-D-Rha (module M01018, complete in this genome)]
1) GDP-mannose => GDP-4-dehydro-6-deoxy-D-mannose. GDP-mannose <=> GDP-4-dehydro-6-deoxy-D-mannose + H2O (R00888, EC 4.2.1.47). Catalysed by GDPmannose 4,6-dehydratase: GbCGDNIH1_2354.
2) GDP-4-dehydro-6-deoxy-D-mannose => GDP-6-deoxy-D-mannose. GDP-6-deoxy-D-mannose + NAD+ <=> GDP-4-dehydro-6-deoxy-D-mannose + NADH + H+ (R03397, EC 1.1.1.281). Catalysed by GDP-4-dehydro-6-deoxy-D-mannose reductase: GbCGDNIH1_1716. Alternatively: GDP-6-deoxy-D-mannose + NADP+ <=> GDP-4-dehydro-6-deoxy-D-mannose + NADPH + H+ (R03399, EC 1.1.1.281). Catalysed by GDP-4-dehydro-6-deoxy-D-mannose reductase: GbCGDNIH1_1716.

[ADP-LDmanHep biosynthesis, sedoheptulose-7P => ADP-LDmanHep (module M00064, partly present)]
1) Sedoheptulose 7-phosphate <=> D-glycero-beta-D-manno-Heptose 7-phosphate (R05645, EC 5.3.1.28). Catalysed by D-sedoheptulose 7-phosphate isomerase: GbCGDNIH1_1536.
2) D-glycero-beta-D-manno-Heptose 7-phosphate => D-glycero-beta-D-manno-Heptose 1,7-bisphosphate. ATP + D-glycero-beta-D-manno-Heptose 7-phosphate <=> ADP + D-glycero-beta-D-manno-Heptose 1,7-bisphosphate (R05646, EC 2.7.1.167). Catalysed by D-beta-D-heptose 7-phosphate kinase / D-beta-D-heptose 1-phosphate adenosyltransferase: GbCGDNIH1_0513.
3) D-glycero-beta-D-manno-Heptose 1,7-bisphosphate => D-glycero-beta-D-manno-Heptose 1-phosphate. Reaction R05647. No gene is listed for this step.
4) D-glycero-beta-D-manno-Heptose 1-phosphate => ADP-D-glycero-beta-D-manno-heptose. ATP + D-glycero-beta-D-manno-Heptose 1-phosphate <=> Diphosphate + ADP-D-glycero-beta-D-manno-heptose (R05644, EC 2.7.7.70). Catalysed by D-beta-D-heptose 7-phosphate kinase / D-beta-D-heptose 1-phosphate adenosyltransferase: GbCGDNIH1_0513.
5) ADP-D-glycero-beta-D-manno-heptose <=> ADP-L-glycero-beta-D-manno-heptose (R05176, EC 5.1.3.20). Catalysed by ADP-L-glycero-D-manno-heptose 6-epimerase: GbCGDNIH1_1533.

[CMP-KDO biosynthesis, ribulose-5P => CMP-KDO (module M00063, partly present)]
1) D-Ribulose 5-phosphate <=> D-Arabinose 5-phosphate. D-Arabinose 5-phosphate <=> D-Ribulose 5-phosphate (R01530, EC 5.3.1.13). Catalysed by arabinose-5-phosphate isomerase: GbCGDNIH1_0700.
2) D-Arabinose 5-phosphate => 3-Deoxy-D-manno-octulosonate 8-phosphate. 3-Deoxy-D-manno-octulosonate 8-phosphate + Orthophosphate <=> Phosphoenolpyruvate + D-Arabinose 5-phosphate + H2O (R03254, EC 2.5.1.55). Catalysed by 2-dehydro-3-deoxyphosphooctonate aldolase (KDO 8-P synthase): GbCGDNIH1_0829.
3) 3-Deoxy-D-manno-octulosonate 8-phosphate => 3-Deoxy-D-manno-octulosonate. Reaction R03350. No gene is listed for this step.
4) 3-Deoxy-D-manno-octulosonate => CMP-3-deoxy-D-manno-octulosonate. CTP + 3-Deoxy-D-manno-octulosonate <=> Diphosphate + CMP-3-deoxy-D-manno-octulosonate (R03351, EC 2.7.7.38). Catalysed by 3-deoxy-manno-octulosonate cytidylyltransferase (CMP-KDO synthetase): GbCGDNIH1_1993.

[Further reactions]
- UDP-glucose => UDP-glucuronate. UDP-glucose + H2O + 2 NAD+ <=> UDP-glucuronate + 2 NADH + 2 H+ (R00286, EC 1.1.1.22). Catalysed by UDPglucose 6-dehydrogenase: GbCGDNIH1_2221.
- UDP-2-acetamido-2-deoxy-alpha-D-ribo-hex-3-uluronate => UDP-2-acetamido-3-amino-2,3-dideoxy-alpha-D-glucuronate. UDP-2-acetamido-2-deoxy-alpha-D-ribo-hex-3-uluronate + L-Glutamate <=> UDP-2-acetamido-3-amino-2,3-dideoxy-alpha-D-glucuronate + 2-Oxoglutarate (R10141, EC 2.6.1.98). Catalysed by UDP-2-acetamido-2-deoxy-ribo-hexuluronate aminotransferase: GbCGDNIH1_0164.
- Sedoheptulose 7-phosphate <=> D-glycero-alpha-D-manno-Heptose 7-phosphate (R09769, EC 5.3.1.28). Catalysed by D-sedoheptulose 7-phosphate isomerase: GbCGDNIH1_1536.
- D-Mannose 1-phosphate <=> GDP-mannose. GTP + D-Mannose 1-phosphate <=> Diphosphate + GDP-mannose (R00885, EC 2.7.7.13). Catalysed by mannose-1-phosphate guanylyltransferase / mannose-6-phosphate isomerase: GbCGDNIH1_0356.
- D-Glucose 1-phosphate <=> UDP-glucose. UTP + D-Glucose 1-phosphate <=> Diphosphate + UDP-glucose (R00289, EC 2.7.7.9). Catalysed by UTP--glucose-1-phosphate uridylyltransferase: GbCGDNIH1_0589.
- N-Acetyl-alpha-D-glucosamine 1-phosphate => UDP-N-acetyl-alpha-D-glucosamine. UTP + N-Acetyl-alpha-D-glucosamine 1-phosphate <=> Diphosphate + UDP-N-acetyl-alpha-D-glucosamine (R00416, EC 2.7.7.23). Catalysed by bifunctional UDP-N-acetylglucosamine pyrophosphorylase / glucosamine-1-phosphate N-acetyltransferase: GbCGDNIH1_1239.

[Modules complete in this genome]
- dTDP-L-Rha biosynthesis, Glc-1P => dTDP-L-Rha (M00793)
- GDP-D-Rha biosynthesis, GDP-Man => GDP-D-Rha (M01018)
